Metabolic pathways - Salimicrobium jeotgali (part 5 of 6)
KEGG pathway sje01100
Organism: Salimicrobium jeotgali (Prokaryotes > Bacteria > Bacilli > Salimicrobium)
Genes are placed on KEGG's reference pathway by orthology. The organism may not use every step.

[Further reactions]
  L-Cystine <=> Thiocysteine. L-Cystine + H2O <=> Pyruvate + Ammonia + Thiocysteine (R02408, EC 4.4.1.13). Catalysed by cysteine-S-conjugate beta-lyase: AAV35_003985.
  L-Cysteate <=> 3-Sulfopyruvate. L-Cysteate + 2-Oxoglutarate <=> 3-Sulfopyruvate + L-Glutamate (R02433, EC 2.6.1.1). Catalysed by aspartate aminotransferase: AAV35_006245.
  Pyruvate <=> D-Alanine. D-Alanine + 2-Oxoglutarate <=> Pyruvate + D-Glutamate (R01148, EC 2.6.1.21). Catalysed by D-alanine transaminase: AAV35_009720.
  Pyruvate <=> D-Alanine. D-Amino acid + Pyruvate <=> 2-Oxo acid + D-Alanine (R01344, EC 2.6.1.21). Catalysed by D-alanine transaminase: AAV35_009720.
  D-Cysteine <=> Pyruvate. D-Cysteine + H2O <=> Hydrogen sulfide + Ammonia + Pyruvate (R01874, EC 4.4.1.15). Catalysed by D-cysteine desulfhydrase: AAV35_002520.
  3-Sulfinylpyruvate <=> 3-Sulfino-L-alanine. 3-Sulfino-L-alanine + 2-Oxoglutarate <=> 3-Sulfinylpyruvate + L-Glutamate (R02619, EC 2.6.1.1). Catalysed by aspartate aminotransferase: AAV35_006245.
  L-Cysteine + [Enzyme]-cysteine <=> [Enzyme]-S-sulfanylcysteine. [Enzyme]-cysteine + L-Cysteine <=> [Enzyme]-S-sulfanylcysteine + L-Alanine (R07460, EC 2.8.1.7). Catalysed by cysteine desulfurase: AAV35_004555, AAV35_005190.
  Mercaptopyruvate <=> L-Cysteine. L-Cysteine + 2-Oxoglutarate <=> Mercaptopyruvate + Glutamate (R00896, EC 2.6.1.1). Catalysed by aspartate aminotransferase: AAV35_006245.
  Phosphoenolpyruvate <=> Pyruvate. Nucleoside triphosphate + Pyruvate <=> NDP + Phosphoenolpyruvate (R02320, EC 2.7.1.40). Catalysed by pyruvate kinase: AAV35_004665.
  Glyoxylate <=> Glycolate. Glycolate + NAD+ <=> Glyoxylate + NADH + H+ (R00717, EC 1.1.1.26). Catalysed by glyoxylate reductase: AAV35_003815.
  2-Oxoglutarate <=> Succinyl-CoA. 2-Oxoglutarate + CoA + NAD+ <=> Succinyl-CoA + CO2 + NADH + H+ (R08549, EC 1.2.1.105). Catalysed by 2-oxoglutarate dehydrogenase E1 component: AAV35_009805; dihydrolipoyl dehydrogenase: AAV35_005815, AAV35_007685; 2-oxoglutarate dehydrogenase E2 component (dihydrolipoamide succinyltransferase): AAV35_009800.
  D-Glutamate <=> D-Glutamine. D-Glutamine + H2O <=> D-Glutamate + Ammonia (R01579, EC 3.5.1.2). Catalysed by phosphoribosylformylglycinamidine synthase subunit PurQ / glutaminase: AAV35_010685.
  2-Hydroxy-6-oxoocta-2,4,7-trienoate <=> 3-Vinylcatechol. 3-Vinylcatechol + Oxygen <=> 2-Hydroxy-6-oxoocta-2,4,7-trienoate (R05404, EC 1.13.11.2). Catalysed by catechol 2,3-dioxygenase: AAV35_000790.
  2-Methylpropanoyl-CoA <=> 2-Methylprop-2-enoyl-CoA. 2-Methylpropanoyl-CoA + Acceptor <=> 2-Methylprop-2-enoyl-CoA + Reduced acceptor (R02661, EC 1.3.8.1, 1.3.8.7). Catalysed by butyryl-CoA dehydrogenase: AAV35_002160; acyl-CoA dehydrogenase: AAV35_010310, AAV35_011595.
  (S)-Methylmalonate semialdehyde <=> Methylmalonate. (S)-Methylmalonate semialdehyde + NAD+ + H2O <=> Methylmalonate + NADH + H+ (R03869, EC 1.2.1.3). Catalysed by aldehyde dehydrogenase (NAD+): AAV35_005870, AAV35_010790.
  2-Methylpropanoyl-CoA <=> [Dihydrolipoyllysine-residue (2-methylpropanoyl)transferase] S-(2-methylpropanoyl)dihydrolipoyllysine. 2-Methylpropanoyl-CoA + Enzyme N6-(dihydrolipoyl)lysine <=> CoA + [Dihydrolipoyllysine-residue (2-methylpropanoyl)transferase] S-(2-methylpropanoyl)dihydrolipoyllysine (R02662, EC 2.3.1.168). Catalysed by 2-oxoisovalerate dehydrogenase E2 component (dihydrolipoyl transacylase): AAV35_005830.
  D-Phenylalanine <=> Phenylpyruvate. D-Phenylalanine + 2-Oxoglutarate <=> Phenylpyruvate + D-Glutamate (R01582, EC 2.6.1.21). Catalysed by D-alanine transaminase: AAV35_009720.
  2-Phenylacetamide <=> Phenylacetic acid. 2-Phenylacetamide + H2O <=> Phenylacetic acid + Ammonia (R02540, EC 3.5.1.4). Catalysed by amidase: AAV35_001570, AAV35_002880.
  Itaconate <=> Itaconyl-CoA. ATP + Itaconate + CoA <=> ADP + Orthophosphate + Itaconyl-CoA (R02404, EC 6.2.1.5). Catalysed by succinyl-CoA synthetase alpha subunit: AAV35_007135; succinyl-CoA synthetase beta subunit: AAV35_007140.
  Glycerone phosphate <=> Methylglyoxal. Glycerone phosphate <=> Methylglyoxal + Orthophosphate (R01016, EC 4.2.3.3). Catalysed by methylglyoxal synthase: AAV35_006215.
  2-Amino-3,7-dideoxy-D-threo-hept-6-ulosonic acid <=> 3-Dehydroquinate. 2-Amino-3,7-dideoxy-D-threo-hept-6-ulosonic acid + H2O + NAD+ <=> 3-Dehydroquinate + Ammonia + NADH + H+ (R08569, EC 1.4.1.24). Catalysed by 3-dehydroquinate synthase II: AAV35_010780.
  GTP <=> Guanosine 3'-diphosphate 5'-triphosphate. ATP + GTP <=> AMP + Guanosine 3'-diphosphate 5'-triphosphate (R00429, EC 2.7.6.5). Catalysed by GTP diphosphokinase / guanosine-3',5'-bis(diphosphate) 3'-diphosphatase: AAV35_005155; GTP pyrophosphokinase: AAV35_009170.
  Guanosine 3',5'-bis(diphosphate) <=> GDP. Guanosine 3',5'-bis(diphosphate) + H2O <=> GDP + Diphosphate (R00336, EC 3.1.7.2). Catalysed by GTP diphosphokinase / guanosine-3',5'-bis(diphosphate) 3'-diphosphatase: AAV35_005155.
  GDP <=> GTP. GTP + Pyruvate <=> GDP + Phosphoenolpyruvate (R00430, EC 2.7.1.40). Catalysed by pyruvate kinase: AAV35_004665.
  Guanine <=> GMP. GMP + Diphosphate <=> Guanine + 5-Phospho-alpha-D-ribose 1-diphosphate (R01229, EC 2.4.2.22, 2.4.2.8). Catalysed by hypoxanthine phosphoribosyltransferase: AAV35_013365; xanthine phosphoribosyltransferase: AAV35_002895.
  Xanthine <=> Xanthosine 5'-phosphate. Xanthosine 5'-phosphate + Diphosphate <=> Xanthine + 5-Phospho-alpha-D-ribose 1-diphosphate (R02142, EC 2.4.2.22, 2.4.2.8). Catalysed by hypoxanthine phosphoribosyltransferase: AAV35_013365; xanthine phosphoribosyltransferase: AAV35_002895.
  Xanthosine <=> Xanthine. Xanthosine + Orthophosphate <=> Xanthine + alpha-D-Ribose 1-phosphate (R02297, EC 2.4.2.1). Catalysed by purine-nucleoside phosphorylase: AAV35_005930; purine-nucleoside phosphorylase: AAV35_003970.
  dGTP <=> dGMP. dGTP + H2O <=> dGMP + Diphosphate (R01855, EC 3.6.1.-). Catalysed by XTP/dITP diphosphohydrolase: AAV35_004915.
  Deoxyguanosine <=> dGMP. ATP + Deoxyguanosine <=> ADP + dGMP (R01967, EC 2.7.1.113). Catalysed by deoxyguanosine kinase: AAV35_013640.
  Deoxyguanosine <=> Guanine. Deoxyguanosine + Orthophosphate <=> Guanine + 2-Deoxy-D-ribose 1-phosphate (R01969, EC 2.4.2.1). Catalysed by purine-nucleoside phosphorylase: AAV35_005930; purine-nucleoside phosphorylase: AAV35_003970.
  Dihydrofolate <=> Folate. Dihydrofolate + NAD+ <=> Folate + NADH + H+ (R02235, EC 1.5.1.3). Catalysed by dihydrofolate reductase: AAV35_006325.
  Folate <=> Tetrahydrofolate. Tetrahydrofolate + 2 NAD+ <=> Folate + 2 NADH + 2 H+ (R00937, EC 1.5.1.3). Catalysed by dihydrofolate reductase: AAV35_006325.
  Tetrahydrofolate <=> 10-Formyltetrahydrofolate. 10-Formyltetrahydrofolate + H2O <=> Formate + Tetrahydrofolate (R00944, EC 3.5.1.10). Catalysed by formyltetrahydrofolate deformylase: AAV35_010750.
  Folinic acid <=> 5,10-Methenyltetrahydrofolate. ATP + Folinic acid + H+ <=> ADP + Orthophosphate + 5,10-Methenyltetrahydrofolate (R02301, EC 6.3.3.2). Catalysed by 5-formyltetrahydrofolate cyclo-ligase: AAV35_005570.
  Tetrahydrofolate <=> 10-Formyltetrahydrofolate. L-Methionyl-tRNA + 10-Formyltetrahydrofolate <=> Tetrahydrofolate + N-Formylmethionyl-tRNA (R03940, EC 2.1.2.9). Catalysed by methionyl-tRNA formyltransferase: AAV35_002515, AAV35_007330.
  Tetrahydrofolate <=> 5,10-Methenyltetrahydrofolate. 5'-Phosphoribosylglycinamide + 5,10-Methenyltetrahydrofolate + H2O <=> 5'-Phosphoribosyl-N-formylglycinamide + Tetrahydrofolate (R04326, EC 2.1.2.2). Catalysed by phosphoribosylglycinamide formyltransferase 1: AAV35_010665.
  Folate <=> Tetrahydrofolate. Tetrahydrofolate + 2 NADP+ <=> Folate + 2 NADPH + 2 H+ (R00940, EC 1.5.1.3). Catalysed by dihydrofolate reductase: AAV35_006325.
  Dihydrofolate <=> Folate. Dihydrofolate + NADP+ <=> Folate + NADPH + H+ (R02236, EC 1.5.1.3). Catalysed by dihydrofolate reductase: AAV35_006325.
  L-Methionine <=> Methanethiol. O-Acetyl-L-homoserine + Methanethiol <=> L-Methionine + Acetate (R00651, EC 2.5.1.49). Catalysed by O-acetylhomoserine (thiol)-lyase: AAV35_012020.
  P1,P4-Bis(5'-adenosyl)tetraphosphate <=> ADP. P1,P4-Bis(5'-adenosyl)tetraphosphate + H2O <=> 2 ADP (R00125, EC 3.6.1.41). Catalysed by bis(5'-nucleosyl)-tetraphosphatase (symmetrical): AAV35_005315.
  Adenosine <=> Adenine. Adenosine + Orthophosphate <=> Adenine + alpha-D-Ribose 1-phosphate (R01561, EC 2.4.2.1). Catalysed by purine-nucleoside phosphorylase: AAV35_005930; purine-nucleoside phosphorylase: AAV35_003970; purine-nucleoside/S-methyl-5'-thioadenosine phosphorylase / adenosine deaminase: AAV35_007445.
  AMP <=> Adenine. AMP + Diphosphate <=> Adenine + 5-Phospho-alpha-D-ribose 1-diphosphate (R00190, EC 2.4.2.7). Catalysed by adenine phosphoribosyltransferase: AAV35_005150.
  dATP <=> dADP. dATP + Pyruvate <=> dADP + Phosphoenolpyruvate (R01138, EC 2.7.1.40). Catalysed by pyruvate kinase: AAV35_004665.
  dADP <=> dAMP. ATP + dAMP <=> ADP + dADP (R01547, EC 2.7.4.3). Catalysed by adenylate kinase: AAV35_012975.
  Deoxyadenosine <=> Adenine. Deoxyadenosine + Orthophosphate <=> Adenine + 2-Deoxy-D-ribose 1-phosphate (R02557, EC 2.4.2.1). Catalysed by purine-nucleoside phosphorylase: AAV35_005930; purine-nucleoside phosphorylase: AAV35_003970.
  dAMP <=> Deoxyadenosine. ATP + Deoxyadenosine <=> ADP + dAMP (R02089, EC 2.7.1.76). Catalysed by deoxyadenosine/deoxycytidine kinase: AAV35_013645.
  Methanesulfonic acid <=> Sulfite. Methanesulfonic acid + Reduced FMN + Oxygen <=> FMN + Sulfite + H2O + Formaldehyde (R10206, EC 1.14.14.34, 1.14.14.5). Catalysed by FMN reductase: AAV35_008380, AAV35_011915.
  L-Methionine <=> L-Methionine S-oxide. L-Methionine + Thioredoxin disulfide + H2O <=> L-Methionine S-oxide + Thioredoxin (R02025, EC 1.8.4.14). Catalysed by L-methionine (R)-S-oxide reductase: AAV35_004535.
  Cob(I)yrinate a,c diamide <=> Adenosyl cobyrinate a,c diamide. Cob(I)yrinate a,c diamide + ATP <=> Adenosyl cobyrinate a,c diamide + Triphosphate (R05220, EC 2.5.1.17). Catalysed by cob(I)alamin adenosyltransferase: AAV35_009950.
  1-(5'-Phosphoribosyl)-5-amino-4-imidazolecarboxamide <=> 5-Amino-4-imidazolecarboxyamide. 1-(5'-Phosphoribosyl)-5-amino-4-imidazolecarboxamide + Diphosphate <=> 5-Amino-4-imidazolecarboxyamide + 5-Phospho-alpha-D-ribose 1-diphosphate (R04378, EC 2.4.2.7). Catalysed by adenine phosphoribosyltransferase: AAV35_005150.
  Hypoxanthine <=> Adenine. Adenine + H2O <=> Hypoxanthine + Ammonia (R01244, EC 3.5.4.2). Catalysed by adenine deaminase: AAV35_010650.
  Hypoxanthine <=> Deoxyinosine. Deoxyinosine + Orthophosphate <=> Hypoxanthine + 2-Deoxy-D-ribose 1-phosphate (R02748, EC 2.4.2.1). Catalysed by purine-nucleoside phosphorylase: AAV35_005930; purine-nucleoside phosphorylase: AAV35_003970.
  IMP <=> Hypoxanthine. IMP + Diphosphate <=> Hypoxanthine + 5-Phospho-alpha-D-ribose 1-diphosphate (R01132, EC 2.4.2.8). Catalysed by hypoxanthine phosphoribosyltransferase: AAV35_013365.
  IMP <=> GMP. IMP + Ammonia + NADP+ <=> GMP + NADPH + H+ (R01134, EC 1.7.1.7). Catalysed by GMP reductase: AAV35_002900.
  Dimethylallyl diphosphate <=> tRNA containing 6-isopentenyladenosine. Dimethylallyl diphosphate + tRNA adenine <=> Diphosphate + tRNA containing 6-isopentenyladenosine (R01122, EC 2.5.1.75). Catalysed by tRNA dimethylallyltransferase: AAV35_006735.
  3-Methyl-2-oxobutanoic acid <=> L-Valine. L-Valine + H2O + NAD+ <=> 3-Methyl-2-oxobutanoic acid + Ammonia + NADH + H+ (R01434, EC 1.4.1.9). Catalysed by leucine dehydrogenase: AAV35_005805.
  3-Methyl-2-oxobutanoic acid <=> [Dihydrolipoyllysine-residue (2-methylpropanoyl)transferase] S-(2-methylpropanoyl)dihydrolipoyllysine. 3-Methyl-2-oxobutanoic acid + Enzyme N6-(lipoyl)lysine <=> [Dihydrolipoyllysine-residue (2-methylpropanoyl)transferase] S-(2-methylpropanoyl)dihydrolipoyllysine + CO2 (R01701, EC 1.2.4.4). Catalysed by 2-oxoisovalerate dehydrogenase E1 component subunit alpha: AAV35_005820; 2-oxoisovalerate dehydrogenase E1 component subunit beta: AAV35_005825.
  2-Oxobutanoate <=> 2-(alpha-Hydroxypropyl)thiamine diphosphate. 2-Oxobutanoate + Thiamin diphosphate <=> 2-(alpha-Hydroxypropyl)thiamine diphosphate + CO2 (R10996, EC 1.2.4.4). Catalysed by 2-oxoisovalerate dehydrogenase E1 component subunit alpha: AAV35_005820; 2-oxoisovalerate dehydrogenase E1 component subunit beta: AAV35_005825.
  2-(alpha-Hydroxypropyl)thiamine diphosphate <=> Enzyme N6-(S-propyldihydrolipoyl)lysine. 2-(alpha-Hydroxypropyl)thiamine diphosphate + Enzyme N6-(lipoyl)lysine <=> Enzyme N6-(S-propyldihydrolipoyl)lysine + Thiamin diphosphate (R10997, EC 1.2.4.4). Catalysed by 2-oxoisovalerate dehydrogenase E1 component subunit alpha: AAV35_005820; 2-oxoisovalerate dehydrogenase E1 component subunit beta: AAV35_005825.
  (S)-3-Methyl-2-oxopentanoic acid <=> L-Isoleucine. L-Isoleucine + NAD+ + H2O <=> (S)-3-Methyl-2-oxopentanoic acid + Ammonia + NADH + H+ (R02196, EC 1.4.1.9). Catalysed by leucine dehydrogenase: AAV35_005805.
  (S)-3-Methyl-2-oxopentanoic acid <=> [Dihydrolipoyllysine-residue (2-methylpropanoyl)transferase] S-(2-methylbutanoyl)dihydrolipoyllysine. (S)-3-Methyl-2-oxopentanoic acid + Enzyme N6-(lipoyl)lysine <=> [Dihydrolipoyllysine-residue (2-methylpropanoyl)transferase] S-(2-methylbutanoyl)dihydrolipoyllysine + CO2 (R04225, EC 1.2.4.4). Catalysed by 2-oxoisovalerate dehydrogenase E1 component subunit alpha: AAV35_005820; 2-oxoisovalerate dehydrogenase E1 component subunit beta: AAV35_005825.
  (S)-2-Methylbutanoyl-CoA <=> [Dihydrolipoyllysine-residue (2-methylpropanoyl)transferase] S-(2-methylbutanoyl)dihydrolipoyllysine. (S)-2-Methylbutanoyl-CoA + Enzyme N6-(dihydrolipoyl)lysine <=> CoA + [Dihydrolipoyllysine-residue (2-methylpropanoyl)transferase] S-(2-methylbutanoyl)dihydrolipoyllysine (R03174, EC 2.3.1.168). Catalysed by 2-oxoisovalerate dehydrogenase E2 component (dihydrolipoyl transacylase): AAV35_005830.
  D-Fructose <=> D-Fructose 6-phosphate. ATP + D-Fructose <=> ADP + D-Fructose 6-phosphate (R00760, EC 2.7.1.4). Catalysed by fructokinase: AAV35_003055.
  D-Fructose 1-phosphate <=> Glycerone phosphate. D-Fructose 1-phosphate <=> Glycerone phosphate + D-Glyceraldehyde (R02568, EC 4.1.2.13). Catalysed by fructose-bisphosphate aldolase, class I: AAV35_000850.
  D-Fructose 1-phosphate <=> D-Fructose 1,6-bisphosphate. ATP + D-Fructose 1-phosphate <=> ADP + D-Fructose 1,6-bisphosphate (R13203, EC 2.7.1.56). Catalysed by 1-phosphofructokinase: AAV35_003550.
  D-Mannose <=> D-Mannose 6-phosphate. Protein N(pi)-phospho-L-histidine + D-Mannose <=> Protein histidine + D-Mannose 6-phosphate (R02630, EC 2.7.1.191). Catalysed by mannose PTS system EIIBCA component: AAV35_008790.
  D-Fructose <=> D-Fructose 1-phosphate. Protein N(pi)-phospho-L-histidine + D-Fructose <=> Protein histidine + D-Fructose 1-phosphate (R03232, EC 2.7.1.202). Catalysed by fructose PTS system EIIBC or EIIC component: AAV35_003545.
  beta-D-Glucose <=> beta-D-Glucose 6-phosphate. ATP + beta-D-Glucose <=> ADP + beta-D-Glucose 6-phosphate (R01600, EC 2.7.1.2). Catalysed by glucokinase: AAV35_005590.
  alpha-D-Glucose 6-phosphate <=> alpha-D-Glucose. Protein N(pi)-phospho-L-histidine + D-Glucose <=> Protein histidine + alpha-D-Glucose 6-phosphate (R02738, EC 2.7.1.199). Catalysed by sugar PTS system EIIA component: AAV35_001825; glucose PTS system EIICBA or EIICB component: AAV35_010025.
  Cytidine <=> Uridine. Cytidine + H2O <=> Uridine + Ammonia (R01878, EC 3.5.4.5). Catalysed by cytidine deaminase: AAV35_006280.
  Uracil <=> Cytosine. Cytosine + H2O <=> Uracil + Ammonia (R00974, EC 3.5.4.1). Catalysed by cytosine/creatinine deaminase: AAV35_008920.
  Uracil <=> Pseudouridine 5'-phosphate. Uracil + D-Ribose 5-phosphate <=> Pseudouridine 5'-phosphate + H2O (R01055, EC 4.2.1.70). Catalysed by pseudouridylate synthase: AAV35_008840.
  Cytidine <=> Cytosine. Cytidine + Orthophosphate <=> Cytosine + alpha-D-Ribose 1-phosphate (R02296, EC 2.4.2.2). Catalysed by pyrimidine-nucleoside phosphorylase: deoA.
  CMP <=> Cytidine. ATP + Cytidine <=> ADP + CMP (R00513, EC 2.7.1.48). Catalysed by uridine kinase: AAV35_005240.
  CMP <=> Cytidine. UTP + Cytidine <=> UDP + CMP (R00516). Catalysed by uridine kinase: AAV35_005240.
  CMP <=> Cytidine. GTP + Cytidine <=> GDP + CMP (R00517, EC 2.7.1.48). Catalysed by uridine kinase: AAV35_005240.
  CMP <=> Cytidine. dATP + Cytidine <=> dADP + CMP (R01548). Catalysed by uridine kinase: AAV35_005240.
  CMP <=> Cytidine. dGTP + Cytidine <=> dGDP + CMP (R02091). Catalysed by uridine kinase: AAV35_005240.
  CMP <=> Cytidine. dCTP + Cytidine <=> dCDP + CMP (R02371). Catalysed by uridine kinase: AAV35_005240.
  CMP <=> Cytidine. dUTP + Cytidine <=> dUDP + CMP (R02372). Catalysed by uridine kinase: AAV35_005240.
  CDP <=> CMP. ATP + CMP <=> ADP + CDP (R00512, EC 2.7.4.25). Catalysed by CMP/dCMP kinase: AAV35_006065.
  dUDP <=> dUMP. ATP + dUMP <=> ADP + dUDP (R02098, EC 2.7.4.9). Catalysed by dTMP kinase: AAV35_013530.
  dUMP <=> dCMP. dCMP + H2O <=> dUMP + Ammonia (R01663, EC 3.5.4.12). Catalysed by dCMP deaminase: AAV35_005335.
  D-Lysine <=> 6-Amino-2-oxohexanoate. D-Lysine + 2-Oxo acid <=> 6-Amino-2-oxohexanoate + D-Amino acid (R02851, EC 2.6.1.21). Catalysed by D-alanine transaminase: AAV35_009720.
  L-Serine <=> Dehydroalanine. L-Serine <=> Dehydroalanine + H2O (R00590, EC 4.3.1.17). Catalysed by L-serine dehydratase: AAV35_007260, AAV35_007265.
  L-Serine <=> 5,10-Methylenetetrahydromethanopterin. L-Serine + 5,6,7,8-Tetrahydromethanopterin <=> 5,10-Methylenetetrahydromethanopterin + Glycine + H2O (R09099, EC 2.1.2.1). Catalysed by glycine hydroxymethyltransferase: AAV35_002245.
  Chitobiose <=> N-Acetyl-D-glucosamine. Chitobiose + H2O <=> 2 N-Acetyl-D-glucosamine (R00022, EC 3.2.1.52). Catalysed by beta-N-acetylhexosaminidase: AAV35_002590, AAV35_010800.
  Uroporphyrinogen I <=> Coproporphyrinogen I. Uroporphyrinogen I <=> Coproporphyrinogen I + 4 CO2 (R04972, EC 4.1.1.37). Catalysed by uroporphyrinogen decarboxylase: AAV35_009420.
  Heme <=> Heme O. Heme + H2O + trans,trans-Farnesyl diphosphate <=> Heme O + Diphosphate (R07411, EC 2.5.1.141). Catalysed by heme o synthase: AAV35_007610.
  Hydroxyproline <=> L-1-Pyrroline-3-hydroxy-5-carboxylate. Hydroxyproline + NAD+ <=> L-1-Pyrroline-3-hydroxy-5-carboxylate + NADH + H+ (R03291, EC 1.5.1.2). Catalysed by pyrroline-5-carboxylate reductase: AAV35_009790.
  Hydroxyproline <=> L-1-Pyrroline-3-hydroxy-5-carboxylate. Hydroxyproline + NADP+ <=> L-1-Pyrroline-3-hydroxy-5-carboxylate + NADPH + H+ (R03293, EC 1.5.1.2). Catalysed by pyrroline-5-carboxylate reductase: AAV35_009790.
  alpha-D-Ribose 1-phosphate <=> D-Ribose 5-phosphate (R01057, EC 5.4.2.2, 5.4.2.7). Catalysed by phosphoglucomutase: AAV35_003150; phosphopentomutase: AAV35_005925.
  UMP <=> Uracil. UMP + Diphosphate <=> Uracil + 5-Phospho-alpha-D-ribose 1-diphosphate (R00966, EC 2.4.2.9). Catalysed by uracil phosphoribosyltransferase: AAV35_002250; pyrimidine operon attenuation protein / uracil phosphoribosyltransferase: AAV35_007410.
  UMP <=> Uridine. UTP + Uridine <=> UDP + UMP (R00967). Catalysed by uridine kinase: AAV35_005240.
  UMP <=> Uridine. GTP + Uridine <=> GDP + UMP (R00968, EC 2.7.1.48). Catalysed by uridine kinase: AAV35_005240.
  UMP <=> Uridine. ITP + Uridine <=> IDP + UMP (R00970). Catalysed by uridine kinase: AAV35_005240.
  UMP <=> Uridine. dGTP + Uridine <=> dGDP + UMP (R01880). Catalysed by uridine kinase: AAV35_005240.
  UMP <=> Uridine. dTTP + Uridine <=> dTDP + UMP (R02097). Catalysed by uridine kinase: AAV35_005240.
  UMP <=> Uridine. dCTP + Uridine <=> dCDP + UMP (R02327). Catalysed by uridine kinase: AAV35_005240.
  UMP <=> Uridine. dUTP + Uridine <=> dUDP + UMP (R02332). Catalysed by uridine kinase: AAV35_005240.
  Thiamin diphosphate <=> Thiamin triphosphate. Thiamin diphosphate + ADP <=> Thiamin triphosphate + AMP (R11319, EC 2.7.4.3). Catalysed by adenylate kinase: AAV35_012975.
  Inositol 1-phosphate <=> myo-Inositol. Inositol 1-phosphate + H2O <=> myo-Inositol + Orthophosphate (R01185, EC 3.1.3.25). Catalysed by myo-inositol-1(or 4)-monophosphatase: AAV35_007645.
  Links Menaquinol and Menaquinone. 2 Menaquinol + Oxygen + n H+ <=> 2 Menaquinone + 2 H2O + n H+ (R09492, EC 7.1.1.5). Catalysed by cytochrome aa3-600 menaquinol oxidase subunit II: AAV35_009090; cytochrome aa3-600 menaquinol oxidase subunit I: AAV35_009095, AAV35_010845; cytochrome aa3-600 menaquinol oxidase subunit III: AAV35_009100, AAV35_010850; cytochrome aa3-600 menaquinol oxidase subunit IV: AAV35_009105.
  Menaquinone <=> Menaquinol. Menaquinone + H+ + NADH <=> Menaquinol + NAD+ (R02964, EC 1.6.5.2). Catalysed by NAD(P)H dehydrogenase (quinone): AAV35_009640.
  2-Polyprenyl-6-methoxy-1,4-benzoquinone <=> 2-Polyprenyl-3-methyl-6-methoxy-1,4-benzoquinone. 2-Polyprenyl-6-methoxy-1,4-benzoquinone + S-Adenosyl-L-methionine <=> 2-Polyprenyl-3-methyl-6-methoxy-1,4-benzoquinone + S-Adenosyl-L-homocysteine (R08774). Catalysed by demethylmenaquinone methyltransferase / 2-methoxy-6-polyprenyl-1,4-benzoquinol methylase: AAV35_006120.
  Links Ubiquinol and Ubiquinone. 2 Ubiquinol + Oxygen + 4 H+ <=> 2 Ubiquinone + 2 H2O + 4 H+ (R11325, EC 7.1.1.7). Catalysed by cytochrome bd ubiquinol oxidase subunit I: AAV35_007740; cytochrome bd ubiquinol oxidase subunit II: ubiquinol.
  meso-2,6-Diaminoheptanedioate <=> UDP-N-acetylmuramoyl-L-alanyl-gamma-D-glutamyl-meso-2,6-diaminopimelate. ATP + UDP-N-acetylmuramoyl-L-alanyl-D-glutamate + meso-2,6-Diaminoheptanedioate <=> ADP + Orthophosphate + UDP-N-acetylmuramoyl-L-alanyl-gamma-D-glutamyl-meso-2,6-diaminopimelate (R02788, EC 6.3.2.13). Catalysed by UDP-N-acetylmuramoyl-L-alanyl-D-glutamate--2,6-diaminopimelate ligase: AAV35_000990, AAV35_007480.
  UDP-N-acetylmuramoyl-L-alanyl-gamma-D-glutamyl-meso-2,6-diaminopimelate <=> UDP-N-acetylmuramoyl-L-alanyl-D-glutamyl-6-carboxy-L-lysyl-D-alanyl-D-alanine. ATP + UDP-N-acetylmuramoyl-L-alanyl-gamma-D-glutamyl-meso-2,6-diaminopimelate + D-Alanyl-D-alanine <=> ADP + Orthophosphate + UDP-N-acetylmuramoyl-L-alanyl-D-glutamyl-6-carboxy-L-lysyl-D-alanyl-D-alanine (R04617, EC 6.3.2.10). Catalysed by UDP-N-acetylmuramoyl-tripeptide--D-alanyl-D-alanine ligase: AAV35_007475.
  UDP-N-acetylmuramoyl-L-alanyl-D-glutamyl-6-carboxy-L-lysyl-D-alanyl-D-alanine <=> Undecaprenyl-diphospho-N-acetylmuramoyl-L-alanyl-D-glutamyl-meso-2,6-diaminopimeloyl-D-alanyl-D-alanine. UDP-N-acetylmuramoyl-L-alanyl-D-glutamyl-6-carboxy-L-lysyl-D-alanyl-D-alanine + di-trans,poly-cis-Undecaprenyl phosphate <=> UMP + Undecaprenyl-diphospho-N-acetylmuramoyl-L-alanyl-D-glutamyl-meso-2,6-diaminopimeloyl-D-alanyl-D-alanine (R05630, EC 2.7.8.13). Catalysed by phospho-N-acetylmuramoyl-pentapeptide-transferase: AAV35_007470.
  Undecaprenyl-diphospho-N-acetylmuramoyl-L-alanyl-D-glutamyl-meso-2,6-diaminopimeloyl-D-alanyl-D-alanine <=> Undecaprenyl-diphospho-N-acetylmuramoyl-(N-acetylglucosamine)-L-alanyl-D-glutamyl-meso-2,6-diaminopimeloyl-D-alanyl-D-alanine. Undecaprenyl-diphospho-N-acetylmuramoyl-L-alanyl-D-glutamyl-meso-2,6-diaminopimeloyl-D-alanyl-D-alanine + UDP-N-acetyl-alpha-D-glucosamine <=> Undecaprenyl-diphospho-N-acetylmuramoyl-(N-acetylglucosamine)-L-alanyl-D-glutamyl-meso-2,6-diaminopimeloyl-D-alanyl-D-alanine + UDP (R05032, EC 2.4.1.227). Catalysed by UDP-N-acetylglucosamine--N-acetylmuramyl-(pentapeptide) pyrophosphoryl-undecaprenol N-acetylglucosamine transferase: AAV35_009760.
  Sucrose <=> D-Glucose + D-Fructose. Sucrose + H2O <=> D-Fructose + D-Glucose (R00801, EC 3.2.1.20, 3.2.1.26). Catalysed by alpha-glucosidase: AAV35_001955; beta-fructofuranosidase: AAV35_001830, AAV35_003050.
  alpha,alpha'-Trehalose 6-phosphate <=> D-Glucose. H2O + alpha,alpha'-Trehalose 6-phosphate <=> D-Glucose + D-Glucose 6-phosphate (R00837, EC 3.2.1.93). Catalysed by trehalose-6-phosphate hydrolase: AAV35_001635.
  D-Glucuronolactone <=> D-Glucarate. D-Glucuronolactone + NAD+ + 2 H2O <=> D-Glucarate + NADH + H+ (R02957, EC 1.2.1.3). Catalysed by aldehyde dehydrogenase (NAD+): AAV35_005870, AAV35_010790.
  2,5-Dioxopentanoate <=> 2-Oxoglutarate. 2,5-Dioxopentanoate + NAD+ + H2O <=> 2-Oxoglutarate + NADH + H+ (R11768, EC 1.2.1.-). Catalysed by alpha-ketoglutaric semialdehyde dehydrogenase: AAV35_000715.
  O-Succinyl-L-homoserine <=> 2-Oxobutanoate. O-Succinyl-L-homoserine + H2O <=> 2-Oxobutanoate + Succinate + Ammonia (R00999, EC 2.5.1.48). Catalysed by cystathionine gamma-synthase: AAV35_007865, AAV35_009465.
  O-Succinyl-L-homoserine <=> L-Homocysteine. O-Succinyl-L-homoserine + Hydrogen sulfide <=> L-Homocysteine + Succinate (R01288, EC 2.5.1.48). Catalysed by cystathionine gamma-synthase: AAV35_007865, AAV35_009465.
  Indole-3-acetaldehyde <=> Indole-3-acetate. Indole-3-acetaldehyde + NAD+ + H2O <=> Indole-3-acetate + NADH + H+ (R02678, EC 1.2.1.3). Catalysed by aldehyde dehydrogenase (NAD+): AAV35_005870, AAV35_010790.
  (Indol-3-yl)acetamide <=> Indole-3-acetate. (Indol-3-yl)acetamide + H2O <=> Indole-3-acetate + Ammonia (R03096, EC 3.5.1.4). Catalysed by amidase: AAV35_001570, AAV35_002880.
  L-Formylkynurenine <=> Formylanthranilate. L-Formylkynurenine + H2O <=> Formylanthranilate + L-Alanine (R03936, EC 3.7.1.3). Catalysed by kynureninase: AAV35_008720.
  Formylanthranilate <=> Anthranilate. Formylanthranilate + H2O <=> Formate + Anthranilate (R00988, EC 3.5.1.9). Catalysed by arylformamidase: AAV35_008715, AAV35_008750.
  Anthranilate <=> L-Kynurenine. L-Kynurenine + H2O <=> Anthranilate + L-Alanine (R00987, EC 3.7.1.3). Catalysed by kynureninase: AAV35_008720.
  3-Hydroxyanthranilate <=> Cinnavalininate. 2 3-Hydroxyanthranilate + 4 Oxygen <=> Cinnavalininate + 2 Superoxide + 2 Hydrogen peroxide + 2 H+ (R02670, EC 1.11.1.6). Catalysed by catalase: AAV35_009035, AAV35_012065.
  Nicotinate D-ribonucleotide <=> Nicotinate. Nicotinate D-ribonucleotide + Diphosphate + ADP + Orthophosphate <=> Nicotinate + 5-Phospho-alpha-D-ribose 1-diphosphate + ATP + H2O + H+ (R01724, EC 6.3.4.21). Catalysed by nicotinate phosphoribosyltransferase: AAV35_004255.
  Nicotinate D-ribonucleoside <=> Nicotinate. Nicotinate D-ribonucleoside + Orthophosphate <=> Nicotinate + alpha-D-Ribose 1-phosphate + H+ (R02295, EC 2.4.2.1). Catalysed by purine-nucleoside phosphorylase: AAV35_005930; purine-nucleoside phosphorylase: AAV35_003970.
  NAD+ <=> NADP+. ATP + NAD+ <=> ADP + NADP+ (R00104, EC 2.7.1.23). Catalysed by NAD+ kinase: AAV35_004570, AAV35_009165.
  NAD+ <=> Nicotinamide. NAD+ + Histone N6-acetyl-L-lysine + H2O <=> Nicotinamide + Histone-L-lysine + O-Acetyl-ADP-ribose + H+ (R10633, EC 2.3.1.286). Catalysed by NAD-dependent protein deacetylase/lipoamidase: AAV35_007920.
  NAD+ <=> Nicotinamide. NAD+ + Protein N6-acetyl-L-lysine + H2O <=> Nicotinamide + Protein lysine + O-Acetyl-ADP-ribose + H+ (R10634, EC 2.3.1.286). Catalysed by NAD-dependent protein deacetylase/lipoamidase: AAV35_007920.
  dGDP <=> dGTP. dGTP + Pyruvate <=> dGDP + Phosphoenolpyruvate (R01858, EC 2.7.1.40). Catalysed by pyruvate kinase: AAV35_004665.
  dGDP <=> dGMP. ATP + dGMP <=> ADP + dGDP (R02090, EC 2.7.4.8). Catalysed by guanylate kinase: AAV35_007350.
  dCDP <=> dCMP. ATP + dCMP <=> ADP + dCDP (R01665, EC 2.7.4.25). Catalysed by CMP/dCMP kinase: AAV35_006065.
  4-Methyl-2-oxopentanoate <=> L-Leucine. L-Leucine + H2O + NAD+ <=> 4-Methyl-2-oxopentanoate + Ammonia + NADH + H+ (R01088, EC 1.4.1.9). Catalysed by leucine dehydrogenase: AAV35_005805.
  Links Enzyme N6-(lipoyl)lysine + 4-Methyl-2-oxopentanoate and [Dihydrolipoyllysine-residue (2-methylpropanoyl)transferase] S-(3-methylbutanoyl)dihydrolipoyllysine. 4-Methyl-2-oxopentanoate + Enzyme N6-(lipoyl)lysine <=> [Dihydrolipoyllysine-residue (2-methylpropanoyl)transferase] S-(3-methylbutanoyl)dihydrolipoyllysine + CO2 (R01702, EC 1.2.4.4). Catalysed by 2-oxoisovalerate dehydrogenase E1 component subunit alpha: AAV35_005820; 2-oxoisovalerate dehydrogenase E1 component subunit beta: AAV35_005825.
  L-Alanine <=> Pyruvate. L-Alanine + NAD+ + H2O <=> Pyruvate + Ammonia + NADH + H+ (R00396, EC 1.4.1.1). Catalysed by alanine dehydrogenase: AAV35_001235.
  L-Alanine <=> D-Alanine (R00401, EC 5.1.1.1). Catalysed by alanine racemase: AAV35_011800.
  2,3-Dihydroxytoluene <=> 2-Hydroxy-6-keto-2,4-heptadienoate. 2,3-Dihydroxytoluene + Oxygen <=> 2-Hydroxy-6-keto-2,4-heptadienoate (R04089, EC 1.13.11.2). Catalysed by catechol 2,3-dioxygenase: AAV35_000790.
  N(omega)-Hydroxyarginine <=> Nitric oxide. 2 N(omega)-Hydroxyarginine + Reduced flavodoxin + 2 Oxygen <=> 2 L-Citrulline + 2 Nitric oxide + Oxidized flavodoxin + 2 H2O (R11713, EC 1.14.14.47). Catalysed by nitric-oxide synthase, bacterial: AAV35_008390.
  4-Guanidinobutanamide <=> 4-Guanidinobutanoate. 4-Guanidinobutanamide + H2O <=> 4-Guanidinobutanoate + Ammonia (R03180, EC 3.5.1.4). Catalysed by amidase: AAV35_001570, AAV35_002880.
  D-Arginine <=> 5-Guanidino-2-oxopentanoate. D-Arginine + 2-Oxo acid <=> 5-Guanidino-2-oxopentanoate + D-Amino acid (R02924, EC 2.6.1.21). Catalysed by D-alanine transaminase: AAV35_009720.
  L-Arginine <=> N(omega)-Hydroxyarginine. 2 L-Arginine + 2 Reduced flavodoxin + 2 Oxygen <=> 2 N(omega)-Hydroxyarginine + 2 Oxidized flavodoxin + 2 H2O (R11712, EC 1.14.14.47). Catalysed by nitric-oxide synthase, bacterial: AAV35_008390.
  L-Citrulline <=> L-Arginine. 2 L-Arginine + 3 Reduced flavodoxin + 4 Oxygen <=> 2 L-Citrulline + 2 Nitric oxide + 3 Oxidized flavodoxin + 4 H2O (R11711, EC 1.14.14.47). Catalysed by nitric-oxide synthase, bacterial: AAV35_008390.
  Indole <=> L-Tryptophan. L-Serine + Indole <=> L-Tryptophan + H2O (R00674, EC 4.2.1.20). Catalysed by tryptophan synthase alpha chain: AAV35_010090; tryptophan synthase beta chain: AAV35_010095.
  D-Gluconic acid <=> 6-Phospho-D-gluconate. ATP + D-Gluconic acid <=> ADP + 6-Phospho-D-gluconate (R01737, EC 2.7.1.12). Catalysed by gluconokinase: AAV35_008070.
  Thiamine <=> 5-(2-Hydroxyethyl)-4-methylthiazole + 4-Amino-5-hydroxymethyl-2-methylpyrimidine. Thiamine + H2O <=> 4-Amino-5-hydroxymethyl-2-methylpyrimidine + 5-(2-Hydroxyethyl)-4-methylthiazole + H+ (R02133, EC 3.5.99.2). Catalysed by thiaminase (transcriptional activator TenA): AAV35_008480.
  4-Amino-5-aminomethyl-2-methylpyrimidine <=> 4-Amino-5-hydroxymethyl-2-methylpyrimidine. 4-Amino-5-aminomethyl-2-methylpyrimidine + H2O <=> 4-Amino-5-hydroxymethyl-2-methylpyrimidine + Ammonia (R09993, EC 3.5.99.2). Catalysed by thiaminase (transcriptional activator TenA): AAV35_008480.
  Thymine <=> Thymidine. Thymidine + Orthophosphate <=> Thymine + 2-Deoxy-D-ribose 1-phosphate (R01570, EC 2.4.2.2). Catalysed by pyrimidine-nucleoside phosphorylase: deoA.
  Thymidine <=> dTMP. ATP + Thymidine <=> ADP + dTMP (R01567, EC 2.7.1.21). Catalysed by thymidine kinase: AAV35_002215.
  7,8-Diaminononanoate <=> 8-Amino-7-(carboxyamino)nonanoate. 7,8-Diaminononanoate + CO2 <=> 8-Amino-7-(carboxyamino)nonanoate (R12933, EC 6.3.3.3). Catalysed by dethiobiotin synthetase: AAV35_001070.
